521006.8 (emmamglass/Bacterial_Pathogens_GENRE_Database), a genome-scale metabolic model of Neisseria gonorrhoeae NCCP11945: subsystems with one or two reactions
The model file names no subsystems; reactions are grouped by the subsystem or pathway that their identifiers have in BiGG, VMH, KEGG or MetaCyc, so a group may be only a fragment of its pathway.
The model names genes by KEGG entries, such as ngk:NGK_0494. These are probably homologs, not this organism's own genes.

superpathway of seleno-compound metabolism
- Selenide + O-Acetyl-L-serine <=> Selenocysteine + Acetate in the cytosol. O3-Acetyl-L-serine acetate-lyase (adding hydrogen sulfide) (EC 2.5.1.47), encoded by ngk:NGK_0494 or pfla:Pflav_073950 or salo:EF888_15515.

pyruvate fermentation to acetate and lactate I
- NAD + CoA + Pyruvate <=> Acetyl-CoA + NADH + CO2 in the cytosol. Pyruvate Dehydrogenase (EC 1.2.1.-, 1.2.1.M10, 1.2.4.1), encoded by ngo:NGO0565 or ngk:NGK_0885 or ngk:NGK_1362 or ngk:NGK_0874 or ngk:NGK_1360.

C5-Branched dibasic acid metabolism
- Itaconate + ATP + CoA <=> Itaconyl-CoA + ADP + Phosphate in the cytosol. Itaconate--CoA ligase (ADP-forming) (EC 6.2.1.5), encoded by ngk:NGK_0887 or ngk:NGK_0888.

superpathway of cytosolic glycolysis (plants), pyruvate dehydrogenase and TCA cycle
- NAD + CoA + 2-Oxoglutarate <=> NADH + CO2 + Succinyl-CoA in the cytosol. 2-Oxoglutarate dehydrogenase complex (EC 1.2.1.M9, 1.2.4.2, 1.8.1.4), encoded by ngk:NGK_0885 or ngk:NGK_1362 or ngo:NGO0916 or ngk:NGK_0874 or ngk:NGK_0882.

Fluorobenzoate degradation
- 5-Fluoromuconolactone + H2O <=> F- + 2 H+ + Maleylacetate in the cytosol. 5-fluoromuconolactone lactonohydrolase (EC 3.1.1.45), encoded by xba:C7S18_18470 or pkd:F8A10_09165.
- 4-Fluoromuconolactone + H2O <=> 2 H+ + F- + Maleylacetate in the cytosol. 4-fluoromuconolactone lactonohydrolase (EC 3.1.1.45), encoded by xba:C7S18_18470 or pkd:F8A10_09165.

Limonene and pinene degradation
- Perillyl alcohol + NAD <=> Perillaldehyde + NADH + H+ in the cytosol. Perillyl-alcohol:NAD+ oxidoreductase (EC 1.1.1.144), encoded by ag:AAC25032.

Xylene degradation
- 2-Hydroxy-5-methyl-cis,cis-muconate <=> 2-Oxo-5-methyl-cis-muconate in the cytosol. 2-Hydroxy-5-Methyl-Cis,Cis-Muconate 2-Oxo-5-Methyl-Cis-Muconate Isomerase (EC 5.3.2.-), encoded by ngo:NGO1048.

superpathway of (Kdo)2-lipid A biosynthesis
- D-Ribulose5-phosphate <=> D-Arabinose5-phosphate in the cytosol. D-Arabinose-5-Phosphate Aldose-Ketose-Isomerase (EC 5.3.1.13), encoded by ngk:NGK_1912.

Chloroalkane and chloroalkene degradation
- cis-3-Chloro-2-propene-1-ol + NAD <=> cis-3-Chloroallyl aldehyde + NADH + H+ in the cytosol. cis-3-Chloro-2-propene-1-ol:NAD+ oxidoreductase (EC 1.1.1.1), encoded by std:SPPN_10495 or nmz:NMBNZ0533_1293 or ngk:NGK_1317.
- Ethyne + H2O + ATP + H+ + Reducedferredoxin <=> Ethylene + ADP + Phosphate + Oxidizedferredoxin in the cytosol. Reduced Ferredoxin:Acetylene Oxidoreductase (Atp-Hydrolysing) (EC 1.18.6.1), encoded by mmq:MmarC5_1528.

Naphthalene degradation
- (2-Naphthyl)methanol + NAD <=> 2-Naphthaldehyde + NADH + H+ in the cytosol. Alcohol:Nad+ Oxidoreductase (EC 1.1.1.1), encoded by std:SPPN_10495 or nmz:NMBNZ0533_1293 or ngk:NGK_1317.
- 1-Naphthalenemethanol + NAD <=> 1-Naphthaldehyde + NADH + H+ in the cytosol. 1-Hydroxymethylnaphthalene:Nad+ Oxidoreductase (EC 1.1.1.1), encoded by std:SPPN_10495 or nmz:NMBNZ0533_1293 or ngk:NGK_1317.

Tyrosine metabolism
- 3,4-Dihydroxymandelaldehyde + NADH + H+ <=> 3,4-Dihydroxyphenylethyleneglycol + NAD in the cytosol. 3,4-Dihydroxyphenylglycolaldehyde Reductase (EC 1.1.1.1), encoded by std:SPPN_10495 or nmz:NMBNZ0533_1293 or ngk:NGK_1317.
- 3-Fumarylpyruvate + H2O => Pyruvate + H+ + Fumarate in the cytosol. 3-Fumarylpyruvate Fumarylhydrolase (EC 3.7.1.-, 3.7.1.20, 3.7.1.5), encoded by amah:DLM_2472.

Retinol metabolism
- Retinol + NAD <=> Retinal + NADH + H+ in the cytosol. Retinol Dehydrogenase (EC 1.1.1.1, 1.1.1.105), encoded by std:SPPN_10495 or nmz:NMBNZ0533_1293 or ngk:NGK_1317.

Sphingolipid metabolism
- Sulfatide + H2O <=> Sulfate + H+ + Cerebroside in the cytosol. Sulfatide sulfohydrolase (EC 3.1.6.1, 3.1.6.8), encoded by pcay:FRD00_07775.
- Cerebroside + 5-acetamido-3,5-dideoxy-D-glycero-beta-D-galacto-non-2-ulopyranosonate <=> GM4 + H2O in the cytosol. Acylneuraminyl hydrolase (EC 3.2.1.18), encoded by fcl:A4G17_07460.

glycerol degradation V
- Glycerone + Phosphoenolpyruvate => Glycerone-phosphate + Pyruvate in the cytosol. Phosphoenolpyruvate:glycerone phosphotransferase (EC 2.7.1.121), encoded by cqf:GBG65_15510.

Galactose metabolism
- UDP-glucose <=> UDP-galactose in the cytosol. 4-epimerase (EC 5.1.3.2), encoded by fbt:D770_06270 or ngo:NGO1896 or nmz:NMBNZ0533_0083.
- H2O => beta D-Galactose in the cytosol. Galactan Galactohydrolase (EC 3.2.1.145, 3.2.1.23), encoded by pdi:BDI_1518 or bsca:BBSC_0689.

Steroid hormone biosynthesis
- Estrone 3-sulfate + H2O => Estrone + Sulfate + H+ in the cytosol. Estrone 3-sulfate sulfohydrolase (EC 3.1.6.1, 3.1.6.2), encoded by pcay:FRD00_07775.

molybdenum cofactor biosynthesis
- Molybdopterin + ATP <=> 5'-O-{[({[(5aR,8R,9aR)-2-amino-4-oxo-6-sulfanyl-7-sulfido-3,5,5a,8,9a,10-hexahydro-4H-pyrano[3,2-g]pteridin-8-yl]methoxy}phosphinato)oxy]phosphinato}adenosine + PPi in the cytosol. ATP:molybdopterin adenylyltransferase (EC 2.7.7.75), encoded by rpne:NCTC8284_03738.
- Molybdate + 5'-O-{[({[(5aR,8R,9aR)-2-amino-4-oxo-6-sulfanyl-7-sulfido-3,5,5a,8,9a,10-hexahydro-4H-pyrano[3,2-g]pteridin-8-yl]methoxy}phosphinato)oxy]phosphinato}adenosine + H+ <=> Mo-molybdopterin + H2O + AMP in the cytosol. Adenylyl-Molybdopterin:Molybdate Molybdate Transferase (Amp-Forming) (EC 2.10.1.1), encoded by aai:AARI_04680 or iva:Isova_2221 or jlv:G3257_23770.

Cutin, suberine and wax biosynthesis
- Long-chain acyl-CoA + 2 NADPH + 2 H+ <=> 2 NADP + CoA + 1-Alcohol in the cytosol. long-chain-primary-alcohol:NADP+ oxidoreductase (CoA-acylating) (EC 1.2.1.-), encoded by fre:Franean1_4170.

Butirosin and neomycin biosynthesis
- NAD + FMNH2 <=> NADH + FMN + H+ in the cytosol. FMNH2:NAD+ oxidoreductase (EC 1.5.1.-, 1.5.1.29, 1.5.1.39), encoded by lje:BUE77_07795.

Novobiocin biosynthesis
- 3-Amino-4,7-dihydroxycoumarin => 3-Amino-4,7-dihydroxy-8-chlorocoumarin in the cytosol. rxn07165, encoded by ag:AAN65237.

cyanate degradation
- H+ + H2CO3 <=> H2O + CO2 in the cytosol. Carbonic acid hydro-lyase (EC 4.2.1.1), encoded by nmd:NMBG2136_1924 or ngo:NGO0574.

Penicillin and cephalosporin biosynthesis
- Penam + H2O <=> Penicilloic acid + H+ in the cytosol. Penicillin hydrolase (EC 3.5.2.6), encoded by sacz:AOT14_15430.

Styrene degradation
- NH3 + PACT => Benzyl cyanide + 2 H2O + H+ in the cytosol. NIT2 (NITRILASE 2) (EC 3.5.5.1), encoded by pse:NH8B_1273.
- Acrylamide + H2O => Acrylate + NH3 in the cytosol. Acrylamidase (EC 3.5.1.4), encoded by vei:Veis_0353.

Biosynthesis of unsaturated fatty acids
- 3-Oxostearoyl-CoA + NADPH + H+ <=> 3-Hydroxystearoyl-CoA + NADP in the cytosol. rxn07573 (EC 1.1.1.-), encoded by ngo:NGO2163 or ngk:NGK_1582.

Pentose and glucuronate interconversions
- D-Altronate + NAD <=> D-Tagaturonate + NADH + H+ in the cytosol. D-Altronate:NAD+ 3-oxidoreductase (EC 1.1.1.58), encoded by sbu:SpiBuddy_3010.
- UTP + Glucose-1-phosphate <=> PPi + UDP-glucose in the cytosol. GALU (EC 2.7.7.9), encoded by ngo:NGO0220.

Butanoate metabolism
- BDOH + NAD <=> ACTN + NADH + H+ in the cytosol. (R,R)-Butane-2,3-diol:NAD+ oxidoreductase (EC 1.1.1.4), encoded by ngk:NGK_0240.
- (-)-acetoin + NAD <=> DTYL + NADH + H+ in the cytosol. (R)-Acetoin:NAD+ oxidoreductase (EC 1.1.1.303), encoded by ngk:NGK_0240.

Glycosphingolipid biosynthesis - ganglio series
- GM2 + H2O <=> N-Acetyl-beta-D-galactosamine + GM3 in the cytosol. N-Acetyl-D-galactosaminyl-(N-acetylneuraminyl)-D-galactosyl-D- glucosylceramide N-acetylhexosaminohydrolase (EC 3.2.1.52), encoded by gdj:Gdia_1396.

Lipoic acid metabolism
- Apoprotein + Lipoyl-ACP <=> H+ + ACP + Protein N6-(lipoyl)lysine in the cytosol. lipoyl-[acp]:protein N6-lipoyltransferase (EC 2.3.1.181), encoded by ngo:NGO0792.
- Apoprotein + Octanoyl-ACP <=> Protein N6-(octanoyl)lysine + H+ + ACP in the cytosol. octanoyl-[acp]:protein N6-octanoyltransferase (EC 2.3.1.181), encoded by ngo:NGO0792.

Kdo transfer to lipid IVA III (Chlamydia)
- CMP-KDO + kdo2-lipid iva <=> Kdo3-lipid IVA + CMP + H+ in the cytosol. Cmp-3-Deoxy-D-Manno-Oct-2-Ulosonate:(Kdo)2-Lipid Iva 3-Deoxy-D-Manno-Oct-2-Ulosonate Transferase [(2->8) Glycosidic Bond-Forming] (EC 2.4.99.14), encoded by hor:Hore_18890 or ngk:NGK_2338.

Arachidonic acid metabolism
- Lecithin + H2O <=> Arachidonate + 2-Lysolecithin in the cytosol. Phosphatidylcholine 2-acylhydrolase (EC 3.1.1.4), encoded by ngo:NGO1492.

Ether lipid metabolism
- 1-Radyl-2-acyl-sn-glycero-3-phosphocholine + H2O <=> 1-Alkyl-sn-glycero-3-phosphocholine + Carboxylic acid + H+ in the cytosol. Plasmanylcholine 2-acylhydrolase (EC 3.1.1.4), encoded by ngo:NGO1492.
- Plasmenylethanolamine + H2O <=> 1-Alkenylglycerophosphoethanolamine + Carboxylic acid + H+ in the cytosol. Plasmenylethanolamine 2-acylhydrolase (EC 3.1.1.4), encoded by ngo:NGO1492.

Linoleic acid metabolism
- H2O + Lecithin <=> Linoleate + 2-Lysolecithin in the cytosol. Phosphatidylcholine 2-acylhydrolase (EC 3.1.1.4), encoded by ngo:NGO1492.

alpha-Linolenic acid metabolism
- H2O + Lecithin <=> Linolenate + 3-Lysolecithin in the cytosol. rxn07650 (EC 3.1.1.32), encoded by ngo:NGO1492.
- H2O + Lecithin <=> Linolenate + 2-Lysolecithin in the cytosol. rxn07649 (EC 3.1.1.4), encoded by ngo:NGO1492.

Biosynthesis of type II polyketide backbone
- 7,9,12-Octaketide intermediate 2 <=> 7,9,12-Octaketide intermediate 3 + 2 H2O in the cytosol. R09265 (EC 4.2.1.-), encoded by cai:Caci_3550.

Biosynthesis of ansamycins
- Aminofructose 6-phosphate + ribose-5-phosphate <=> Iminoerythrose 4-phosphate + Sedoheptulose7-phosphate in the cytosol. 1-deoxy-1-imino-D-erythrose 4-phosphate synthase (EC 2.2.1.1), encoded by ngo:NGO1028.

Carbon fixation in photosynthetic organisms
- D-fructose-6-phosphate + Glyceraldehyde3-phosphate <=> D-Xylulose5-phosphate + D-Erythrose4-phosphate in the cytosol. Transketolase, Putative (EC 2.2.1.1), encoded by ngo:NGO1028.
- Glycerone-phosphate + D-Erythrose4-phosphate <=> Sedoheptulose 1,7-bisphosphate in the cytosol. Sedoheptulose 1,7-Bisphosphate D-Glyceraldehyde-3-Phosphate-Lyase (EC 4.1.2.-, 4.1.2.13), encoded by ngo:NGO0034.

D-Alanine metabolism
- L-Alanine <=> D-Alanine in the cytosol. ALAR (EC 5.1.1.1), encoded by ngk:NGK_1514.
- ATP + 2 D-Alanine => ADP + Phosphate + H+ + Ala-Ala in the cytosol. ALAALAr (EC 6.3.2.4), encoded by ngo:NGO1531.

enterobacterial common antigen biosynthesis
- UDP-N-acetylglucosamine + Undecaprenylphosphate <=> Undecaprenyl diphospho N-acetyl-glucosamine + UMP in the cytosol. Udp-N-Acetyl-D-Glucosamine:Undecaprenyl-Phosphate N-Acetyl-D-Glucosamine Phosphotransferase (EC 2.7.8.33), encoded by gur:Gura_3046.

unsaturated, even numbered fatty acid beta-oxidation
- 3-Hydroxybutanoyl-CoA <=> H2O + Crotonyl-CoA in the cytosol. Atech2 (EC 4.2.1.119, 4.2.1.17, 4.2.1.55), encoded by dex:HWD60_13890.

Zeatin biosynthesis
- DMAPP + tRNA <=> tRNA containing 6-isopentenyladenosine + PPi in the cytosol. delta2-isopentenyl-diphosphate:tRNA isopentenyltransferase (EC 2.5.1.75), encoded by ngk:NGK_0857.

L-proline biosynthesis II (from arginine)
- H2O + 2 H+ + Citrulline <=> CO2 + NH3 + Ornithine in the cytosol. L-Citrulline N5-carbamoyldihydrolase (EC 3.5.1.20), no gene assigned.

lovastatin biosynthesis
- 11 NADPH + S-Adenosyl-L-methionine + Acetyl-CoA + 18 H+ + 8 Malonyl-CoA => Dihydromonacolin L + 6 H2O + 11 NADP + 9 CoA + 8 CO2 + S-Adenosyl-homocysteine in the cytosol. Acyl-Coa:Malonyl-Coa C-Acyltransferase (Decarboxylating, Oxoacyl- And Enoyl-Reducing, Thioester-Hydrolysing) (EC 2.3.1.161), no gene assigned.

superpathway of chorismate metabolism
- L-Glutamate => L-Glutamine + Chorismate in the cytosol. rxn47399_c (EC 2.6.1.85), no gene assigned.

L-methionine biosynthesis IV (archaea)
- 3 H+ + H2S + L-Aspartate4-semialdehyde + 2 Reduced-ferredoxins <=> H2O + Homocysteine + 2 Oxidized-ferredoxins in the cytosol. rxn41427_c (EC 2.8.1.m), no gene assigned.

adenosylcobalamin biosynthesis I (anaerobic)
- Co2+ + Sirohydrochlorin <=> 2 H+ in the cytosol. rxn41859_c (EC 4.99.1.3), no gene assigned.